Cardiolipin Biosynthesis CL(i-12:0/16:0/a-17:0/18:0) (SMP0686106)

Organism: Rattus norvegicus
Category: Metabolite Pathway / Metabolic
Propagated by homology from SMP0235260

Summary
Cardiolipin (CL) is an important component of the inner mitochondrial membrane where it constitutes about 20% of the total lipid composition. It is essential for the optimal function of numerous enzymes that are involved in mitochondrial energy metabolism (Wikipedia). Cardiolipin biosynthesis occurs mainly in the mitochondria, but there also exists an alternative synthesis route for CDP-diacylglycerol that takes place in the endoplasmic reticulum. This second route may supplement this pathway. All membrane-localized enzymes are coloured dark green in the image. First, dihydroxyacetone phosphate (or glycerone phosphate) from glycolysis is used by the cytosolic enzyme glycerol-3-phosphate dehydrogenase [NAD(+)] to synthesize sn-glycerol 3-phosphate. Second, the mitochondrial outer membrane enzyme glycerol-3-phosphate acyltransferase esterifies an acyl-group to the sn-1 position of sn-glycerol 3-phosphate to form 1-acyl-sn-glycerol 3-phosphate (lysophosphatidic acid or LPA). Third, the enzyme 1-acyl-sn-glycerol-3-phosphate acyltransferase converts LPA into phosphatidic acid (PA or 1,2-diacyl-sn-glycerol 3-phosphate) by esterifying an acyl-group to the sn-2 position of the glycerol backbone. PA is then transferred to the inner mitochondrial membrane to continue cardiolipin synthesis. Fourth, magnesium-dependent phosphatidate cytidylyltransferase catalyzes the conversion of PA into CDP-diacylglycerol. Fifth, CDP-diacylglycerol--glycerol-3-phosphate 3-phosphatidyltransferase synthesizes phosphatidylglycerophosphate (PGP). Sixth, phosphatidylglycerophosphatase and protein-tyrosine phosphatase dephosphorylates PGP to form phosphatidylglycerol (PG). Last, cardiolipin synthase catalyzes the synthesis of cardiolipin by transferring a phosphatidyl group from a second CDP-diacylglycerol to PG. It requires a divalent metal cation cofactor.

References
PMID 15057822, PMID 22673903, PMID 15489334, PMID 15632090